Reactions with no subsystem in Bacteroidales bacterium UBA3834 (part 2 of 2)
Subsystem of 1950527.0 (lanl/friendlyNets), a genome-scale metabolic model of Bacteroidales bacterium UBA3834. It holds 209 reactions and 146 genes.

100. CTP:pyruvate 2-O-phosphotransferase, EC 2.7.1.40
   CTP + Pyruvate -> Phosphoenolpyruvate + H+ + CDP  (cytosol)
   Genes: MDA3821695.1

101. 3-(indol-3-yl)pyruvate:ferredoxin oxidoreductase (decarboxylating,CoA-indole-acetylating), EC 1.2.7.8
   Indolepyruvate + CoA + Oxidizedferredoxin <-> S-2-(Indol-3-yl)acetyl-CoA + CO2 + Reducedferredoxin  (cytosol)
   Genes: MDA3822420.1

102. isopentadecanoyl-Diacylglycerol kinase, EC 2.7.1.107
   1,2-Diisopentadecanoyl-sn-glycerol + ATP <-> 1,2-diisopentadecanoyl-sn-glycerol 3-phosphate + ADP  (cytosol)
   Genes: MDA3823043.1

103. stearoyl-1-acylglycerol-3-phosphate O-acyltransferase, EC 2.3.1.51
   strcoa + 1-octadecanoyl-sn-glycerol 3-phosphate + H+ -> 1,2-dioctadecanoyl-sn-glycerol 3-phosphate + CoA  (cytosol)
   Genes: MDA3823387.1

104. CDP-diacylglycerol synthetase (n-C18:0), EC 2.7.7.41
   CTP + 1,2-dioctadecanoyl-sn-glycerol 3-phosphate -> PPi + H+ + CDP-1,2-dioctadecanoylglycerol  (cytosol)

105. Phosphatidylserine syntase (n-C18:0), EC 2.7.8.8
   CDP-1,2-dioctadecanoylglycerol + L-Serine -> phosphatidylserine dioctadecanoyl + CMP + 2 H+  (cytosol)
   Genes: MDA3822928.1

106. Phosphatidylserine decarboxylase (n-C18:0), EC 4.1.1.65
   2 H+ + phosphatidylserine dioctadecanoyl -> CO2 + phosphatidylethanolamine dioctadecanoyl  (cytosol)

107. cardiolipin hydrolase (periplasm, n-C18:0)
   1,2-dioctadecanoyl-sn-glycerol 3-phosphate + Phosphatidylglycerol dioctadecanoyl -> cardiolipin tetraoctadecanoyl + H2O  (cytosol)

108. cardiolipin synthase (periplasmic, n-C18:0)
   Glycerol + cardiolipin tetraoctadecanoyl -> 2 Phosphatidylglycerol dioctadecanoyl  (cytosol)

109. stearoyl-cardiolipin synthase
   2 Phosphatidylglycerol dioctadecanoyl -> Glycerol + Stearoylcardiolipin (B. subtilis)  (cytosol)

110. diacylglycerol kinase (n-C18:1), EC 2.7.1.107
   1,2-Diacyl-sn-glycerol dioctadec-11-enoyl + ATP <-> 1,2-dioctadec-11-enoyl-sn-glycerol 3-phosphate + ADP  (cytosol)
   Genes: MDA3823043.1

111. diacylglycerol kinase (n-C16:0), EC 2.7.1.107
   1,2-Diacyl-sn-glycerol dihexadecanoyl + ATP -> 1,2-dihexadecanoyl-sn-glycerol 3-phosphate + ADP  (cytosol)
   Genes: MDA3823043.1

112. Undecaprenyl-diphospho-N-acetylmuramoyl-(N-acetylglucosamine)-, EC 6.3.1.2
   Undecaprenyl-diphospho-N-acetylmuramoyl-(N-acetylglucosamine)-L-alanyl-D-glutamyl-L-lysyl-D-alanyl-D-alanine + ATP + NH3 -> Undecaprenyl-diphospho-N-acetylmuramoyl-(N-acetylglucosamine)-L-alanyl-D-glutaminyl-L-lysyl-D-alanyl-D-alanine + ADP + Phosphate + H+  (cytosol)
   Genes: MDA3823740.1

113. 11-methyl-3-hydroxy-dodecanoyl-ACP hydro-lyase, EC 4.2.1.0
   11-methyl-3-hydroxy-dodecanoyl-ACP <-> 11-methyl-trans-dodec-2-enoyl-ACP + H2O  (cytosol)
   Genes: MDA3822730.1 or MDA3821339.1

114. RNA transcription
   -> RNA transcription  (cytosol)
   Genes: (MDA3822930.1 or MDA3821078.1 or MDA3823695.1) and (MDA3823067.1 or MDA3822393.1 or MDA3822385.1) and MDA3821172.1 and (MDA3822930.1 or MDA3821078.1 or MDA3823695.1) and MDA3823317.1 and MDA3822912.1

115. 3-hydroxyacyl-[acyl-carrier-protein] dehydratase (n-C12:1), EC 4.2.1.61
   (R)-3-hydroxy-cis-dodec-5-enoyl-[acyl-carrier protein] <-> trans-3-cis-5-dodecenoyl-[acyl-carrier protein] + H2O  (cytosol)
   Genes: MDA3822730.1 or MDA3821339.1

116. 1-hexadecanoyl-sn-glycerol 3-phosphate O-acyltransferase (n-C16:0), EC 2.3.1.51
   Palmitoyl-ACP + H+ + 1-hexadecanoyl-sn-glycerol 3-phosphate -> ACP + 1,2-dihexadecanoyl-sn-glycerol 3-phosphate  (cytosol)
   Genes: MDA3823387.1

117. [Acyl-carrier-protein] acetyltransferase
   Myristoyl-CoA + ACP -> CoA + Myristoyl-ACP  (cytosol)

118. 1-tetradecanoyl-sn-glycerol 3-phosphate O-acyltransferase (n-C14:0), EC 2.3.1.51
   Myristoyl-ACP + 1-tetradecanoyl-sn-glycerol 3-phosphate + H+ -> ACP + 1,2-ditetradecanoyl-sn-glycerol 3-phosphate  (cytosol)
   Genes: MDA3823387.1

119. [Acyl-carrier-protein] acetyltransferase
   Lauroyl-CoA + ACP -> CoA + Dodecanoyl-ACP  (cytosol)

120. 1-tetradecanoyl-sn-glycerol 3-phosphate O-acyltransferase (n-C12:0), EC 2.3.1.51
   Dodecanoyl-ACP + H+ + 1-dodecanoyl-sn-glycerol 3-phosphate -> 1,2-didodecanoyl-sn-glycerol 3-phosphate + ACP  (cytosol)
   Genes: MDA3823387.1

121. anteisoheptadecanoyl-CDPdiacylglycerol-serine O-phosphatidyltransferase, EC 2.7.8.8
   CDP-1,2-dianteisoheptadecanoylglycerol + L-Serine -> Dianteisoheptadecanoylphosphatidylserine + CMP + 2 H+  (cytosol)
   Genes: MDA3822928.1

122. alpha-N-arabinofuranosidase, EC 3.2.1.55
   Arabinan + 2 H2O -> 3 L-Arabinose  (cytosol)
   Genes: MDA3821611.1

123. Lysophospholipase L1 (2-acylglycerophosphotidate, n-C14:1) (periplasm), EC 3.1.1.5
   1-tetradec-7-enoyl-sn-glycerol 3-phosphate + H2O -> tetradecenoate + 2 H+ + Glycerol-3-phosphate  (cytosol)
   Genes: MDA3824025.1 or MDA3822438.1

124. 14-methyl-3-hydroxy-hexa-decanoyl-ACP hydro-lyase, EC 4.2.1.0
   14-methyl-3-hydroxy-hexa-decanoyl-ACP <-> 14-methyl-trans-hexa-dec-2-enoyl-ACP + H2O  (cytosol)
   Genes: MDA3822730.1 or MDA3821339.1

125. aldehyde dehydrogenase (aminoacetaldehyde, NAD)
   Aminoacetaldehyde + H2O + NAD -> NADH + Glycine + 2 H+  (cytosol)
   Genes: MDA3824290.1

126. aminopeptidase, EC 3.4.13.18
   Ala-Leu + H2O -> L-Alanine + L-Leucine  (cytosol)
   Genes: MDA3822198.1 or MDA3822198.1 or MDA3822746.1 or MDA3822632.1

127. 15-methyl-3-hydroxy-hexa-decanoyl-ACP hydro-lyase, EC 4.2.1.0
   15-methyl-3-hydroxy-hexa-decanoyl-ACP <-> 15-methyl-trans-hexa-dec-2-enoyl-ACP + H2O  (cytosol)
   Genes: MDA3822730.1 or MDA3821339.1

128. FACOAL170(anteiso), EC 6.2.1.3
   fa12 + ATP + CoA -> fa12coa + PPi + AMP  (cytosol)
   Genes: MDA3822228.1 or MDA3822925.1 or MDA3821412.1

129. anteisoheptadecanoyl-1-acylglycerol-3-phosphate O-acyltransferase, EC 2.3.1.51
   1-anteisoheptadecanoyl-sn-glycerol 3-phosphate + fa12coa -> CoA + H+ + 1,2-dianteisoheptadecanoyl-sn-glycerol 3-phosphate  (cytosol)
   Genes: MDA3823387.1

130. Protein biosynthesis
   -> Protein biosynthesis  (cytosol)
   Genes: ((MDA3822519.1 or MDA3821758.1) and MDA3822894.1 and MDA3824032.1 and MDA3822237.1 and MDA3822743.1 and (MDA3821514.1 or MDA3823958.1) and MDA3822700.1 and MDA3824031.1 and (MDA3821861.1 or MDA3822462.1) and MDA3823306.1 and MDA3823906.1 and MDA3824033.1 and (MDA3821676.1 or MDA3824283.1) and MDA3821008.1 and MDA3824034.1 and (MDA3823301.1 or MDA3823300.1) and (MDA3822437.1 or MDA3821149.1) and MDA3824029.1 and MDA3822821.1 and MDA3822631.1 and MDA3822468.1 and MDA3822744.1 and (MDA3823969.1 or MDA3821538.1 or MDA3824187.1) and MDA3824128.1 and MDA3822077.1 and MDA3824186.1 and MDA3824030.1 and MDA3822238.1) or MDA3824008.1 or MDA3822630.1

131. polyphosphate kinase, EC 2.7.4.1
   ATP + Phosphate <-> ADP + PPi  (cytosol)
   Genes: MDA3822864.1

132. Phosphatidylserine syntase (n-C12:0), EC 2.7.8.8
   CDP-1,2-didodecanoylglycerol + L-Serine -> phosphatidylserine didodecanoyl + CMP + 2 H+  (cytosol)
   Genes: MDA3822928.1

133. aldehyde dehydrogenase (glyoxylate, NAD)
   Glyoxalate + H2O + NAD <-> Oxalate + NADH + 2 H+  (cytosol)
   Genes: MDA3824290.1

134. 1-tetradec-7-enoyl-sn-glycerol 3-phosphate O-acyltransferase (n-C14:1), EC 2.3.1.51
   Tetradecenoyl-ACP + H+ + 1-tetradec-7-enoyl-sn-glycerol 3-phosphate -> ACP + 1,2-ditetradec-7-enoyl-sn-glycerol 3-phosphate  (cytosol)
   Genes: MDA3823387.1

135. N-Acetyl-D-glucosamine(anhydrous)N-Acetylmuramyl-tripeptide amidase
   N-Acetyl-D-glucosamine(anhydrous)N-Acetylmuramyl-tripeptide + H2O <-> L-alanine-D-glutamate-meso-2,6-diaminoheptanedioate + N-Acetyl-D-glucosamine(anhydrous)N-Acetylmuramic acid  (cytosol)
   Genes: MDA3821584.1

136. anhydrous-N-Acetylmuramyl-tripeptide amidase
   1,6-anhydrous-N-Acetylmuramyl-tripeptide + H2O <-> L-alanine-D-glutamate-meso-2,6-diaminoheptanedioate + 1,6-anhydrous-N-Acetylmuramate  (cytosol)
   Genes: MDA3821584.1

137. 1,6-anhydrous-N-Acetylmuramate kinase
   1,6-anhydrous-N-Acetylmuramate + H2O + ATP -> MurNAc 6-phosphate + ADP  (cytosol)
   Genes: MDA3823008.1

138. anhydrous-N-Acetylmuramyl-tetrapeptide amidase
   1,6-anhydrous-N-Acetylmuramyl-tetrapeptide + H2O <-> L-alanine-D-glutamate-meso-2,6-diaminoheptanedioate-D-alanine + 1,6-anhydrous-N-Acetylmuramate  (cytosol)
   Genes: MDA3821584.1

139. N-Acetyl-D-glucosamine(anhydrous)N-Acetylmuramyl-tetrapeptide amidase
   N-Acetyl-D-glucosamine(anhydrous)N-Acetylmuramyl-tetrapeptide + H2O <-> L-alanine-D-glutamate-meso-2,6-diaminoheptanedioate-D-alanine + N-Acetyl-D-glucosamine(anhydrous)N-Acetylmuramic acid  (cytosol)
   Genes: MDA3821584.1

140. isohexadecanoyl-Diacylglycerol kinase, EC 2.7.1.107
   1,2-Diisohexadecanoyl-sn-glycerol + ATP -> 1,2-diisohexadecanoyl-sn-glycerol 3-phosphate + ADP  (cytosol)
   Genes: MDA3823043.1

141. Lysophospholipase L2 (2-acylglycerophosphoglycerol, n-C14:1), EC 3.1.1.5
   2-Acyl-sn-glycero-3-phosphoglycerol tetradec-7-enoyl + H2O -> H+ + Glycerophosphoglycerol + tetradecenoate  (cytosol)
   Genes: MDA3824025.1 or MDA3822438.1

142. diacylglycerol kinase (n-C18:0), EC 2.7.1.107
   1,2-Diacyl-sn-glycerol dioctadecanoyl + ATP -> ADP + 1,2-dioctadecanoyl-sn-glycerol 3-phosphate  (cytosol)
   Genes: MDA3823043.1

143. ATP:D-fructose 6-phosphotransferase, EC 2.7.1.1, 2.7.1.4
   D-Fructose + ATP -> ADP + H+ + D-fructose-6-phosphate  (cytosol)
   Genes: MDA3822540.1

144. D-mannose-6-phosphate aldose-ketose-isomerase, EC 5.3.1.8
   D-mannose-6-phosphate <-> D-fructose-6-phosphate  (cytosol)
   Genes: MDA3824005.1

145. 1-octadec-7-enoyl-sn-glycerol 3-phosphate O-acyltransferase (n-C18:1), EC 2.3.1.51
   Octadecenoyl-ACP + H+ + 1-octadec-11-enoyl-sn-glycerol 3-phosphate -> ACP + 1,2-dioctadec-11-enoyl-sn-glycerol 3-phosphate  (cytosol)
   Genes: MDA3823387.1

146. isoheptadecanoyl-Diacylglycerol kinase, EC 2.7.1.107
   1,2-Diisoheptadecanoyl-sn-glycerol + ATP <-> ADP + 1,2-diisoheptadecanoyl-sn-glycerol 3-phosphate  (cytosol)
   Genes: MDA3823043.1

147. 3-hydroxyacyl-[acyl-carrier-protein] dehydratase (n-C18:0), EC 4.2.1.61
   R-3-Hydroxyoctadecanoyl-acyl-carrierprotein- <-> trans-octadec-2-enoyl-[acyl-carrier protein] + H2O  (cytosol)
   Genes: MDA3822730.1 or MDA3821339.1

148. 10-methyl-3-hydroxy-dodecanoyl-ACP hydro-lyase, EC 4.2.1.0
   10-methyl-3-hydroxy-dodecanoyl-ACP <-> 10-methyl-trans-dodec-2-enoyl-ACP + H2O  (cytosol)
   Genes: MDA3822730.1 or MDA3821339.1

149. 3-Oxooctodecanoyl-ACP:malonyl-[acyl-carrier-protein] C-acyltransferase (decarboxylating), EC 2.3.1.0
   hexadecanoyl-acp + Malonyl-acyl-carrierprotein- -> 3-Oxooctodecanoyl-ACP + CO2 + ACP  (cytosol)
   Genes: MDA3823424.1

150. L-Lactate dehydrogenase (menaquinone), EC 1.1.2.3
   L-Lactate + Menaquinone 8 -> Pyruvate + Menaquinol 8  (cytosol)
   Genes: MDA3822719.1

151. trehalose 6-phosphate:phosphate b-D-glucosyltransferase, EC 2.4.1.216
   Phosphate + Trehalose 6-phosphate <-> D-glucose-6-phosphate + beta-D-Glucose 1-phosphate  (cytosol)
   Genes: MDA3821785.1

152. Lysophospholipase L2 (2-acylglycerophosphoethanolamine, n-C14:1), EC 3.1.1.5
   2-Acyl-sn-glycero-3-phosphoethanolamine tetradec-7-enoyl + H2O -> H+ + Glycerophosphoethanolamine + tetradecenoate  (cytosol)
   Genes: MDA3824025.1 or MDA3822438.1

153. FACOAL140(ISO), EC 6.2.1.3
   fa1 + ATP + CoA -> PPi + AMP + fa1coa  (cytosol)
   Genes: MDA3822228.1 or MDA3822925.1 or MDA3821412.1

154. isotetradecanoyl-1-acylglycerol-3-phosphate O-acyltransferase, EC 2.3.1.51
   fa1coa + 1-isotetradecanoyl-sn-glycerol 3-phosphate -> 1,2-diisotetradecanoyl-sn-glycerol 3-phosphate + CoA + H+  (cytosol)
   Genes: MDA3823387.1

155. isotetradecanoyl-Diacylglycerol kinase, EC 2.7.1.107
   1,2-Diisotetradecanoyl-sn-glycerol + ATP <-> ADP + 1,2-diisotetradecanoyl-sn-glycerol 3-phosphate  (cytosol)
   Genes: MDA3823043.1

156. isopentadecanoyl-CDPdiacylglycerol-serine O-phosphatidyltransferase, EC 2.7.8.8
   CDP-1,2-diisopentadecanoylglycerol + L-Serine -> Diisopentadecanoylphosphatidylserine + CMP + 2 H+  (cytosol)
   Genes: MDA3822928.1

157. 1-octadecanoyl-sn-glycerol 3-phosphate O-acyltransferase (n-C18:0), EC 2.3.1.51
   Octadecanoyl-ACP + 2 H+ + 1-octadecanoyl-sn-glycerol 3-phosphate -> ACP + 1,2-dioctadecanoyl-sn-glycerol 3-phosphate  (cytosol)
   Genes: MDA3823387.1

158. 1-hexadec-7-enoyl-sn-glycerol 3-phosphate O-acyltransferase (n-C16:1), EC 2.3.1.51
   Hexadecenoyl-ACP + 1-hexadec-9-enoyl-sn-glycerol 3-phosphate + H+ -> 1,2-dihexadec-9-enoyl-sn-glycerol 3-phosphate + ACP  (cytosol)
   Genes: MDA3823387.1

159. trans-Octodec-2-enoyl-ACP hydro-lyase, EC 4.2.1.0
   3-Hydroxyoctodecanoyl-ACP <-> trans-Octodec-2-enoyl-ACP + H2O  (cytosol)
   Genes: MDA3822730.1 or MDA3821339.1

160. isoheptadecanoyl-CDPdiacylglycerol-serine O-phosphatidyltransferase, EC 2.7.8.8
   CDP-1,2-diisoheptadecanoylglycerol + L-Serine -> Diisoheptadecanoylphosphatidylserine + CMP + 2 H+  (cytosol)
   Genes: MDA3822928.1

161. Phosphatidylserine syntase (n-C18:1), EC 2.7.8.8
   CDP-1,2-dioctadec-11-enoylglycerol + L-Serine -> phosphatidylserine dioctadec-11-enoyl + CMP + 2 H+  (cytosol)
   Genes: MDA3822928.1

162. 4a-hydroxytetrahydrobiopterin hydro-lyase, EC 4.2.1.96
   4a-Hydroxytetrahydrobiopterin <-> H2O + Dihydrobiopterin  (cytosol)
   Genes: MDA3821755.1

163. FACOAL170(ISO), EC 6.2.1.3
   fa11 + ATP + CoA -> PPi + AMP + fa11coa  (cytosol)
   Genes: MDA3822228.1 or MDA3822925.1 or MDA3821412.1

164. isoheptadecanoyl-1-acylglycerol-3-phosphate O-acyltransferase, EC 2.3.1.51
   fa11coa + 1-isoheptadecanoyl-sn-glycerol 3-phosphate -> 1,2-diisoheptadecanoyl-sn-glycerol 3-phosphate + CoA + H+  (cytosol)
   Genes: MDA3823387.1

165. Lysophospholipase L1 (2-acylglycerophosphoethanolamine, n-C18:0) (periplasm), EC 3.1.1.5
   H2O + H+ + L-2-Lysophosphatidylethanolamine -> Glycerophosphoethanolamine + ocdca  (cytosol)
   Genes: MDA3824025.1 or MDA3822438.1

166. 4-methyl-3-hydroxy-hexanoyl-ACP hydro-lyase, EC 4.2.1.0
   4-methyl-3-hydroxy-hexanoyl-ACP <-> 4-methyl-trans-hex-2-enoyl-ACP + H2O  (cytosol)
   Genes: MDA3822730.1 or MDA3821339.1

167. FACOAL150(ISO), EC 6.2.1.3
   fa3 + ATP + CoA -> PPi + AMP + fa3coa  (cytosol)
   Genes: MDA3822228.1 or MDA3822925.1 or MDA3821412.1

168. isopentadecanoyl-1-acylglycerol-3-phosphate O-acyltransferase, EC 2.3.1.51
   fa3coa + 1-isopentadecanoyl-sn-glycerol 3-phosphate -> CoA + H+ + 1,2-diisopentadecanoyl-sn-glycerol 3-phosphate  (cytosol)
   Genes: MDA3823387.1

169. Dihydrolipoamide:NAD+ oxidoreductase, EC 1.8.1.4
   NAD + Dihydrolipoamide <-> NADH + H+ + Lipoamide  (cytosol)
   Genes: MDA3822126.1

170. Lysophospholipase L2 (2-acylglycerophosphotidate, n-C14:1), EC 3.1.1.5
   2-tetradec-7-enoyl-sn-glycerol 3-phosphate + H2O -> 2 H+ + Glycerol-3-phosphate + tetradecenoate  (cytosol)
   Genes: MDA3824025.1 or MDA3822438.1

171. myristoyl-1-acylglycerol-3-phosphate O-acyltransferase, EC 2.3.1.51
   H+ + Myristoyl-CoA + 1-tetradecanoyl-sn-glycerol 3-phosphate -> CoA + 1,2-ditetradecanoyl-sn-glycerol 3-phosphate  (cytosol)
   Genes: MDA3823387.1

172. diacylglycerol kinase (n-C12:0), EC 2.7.1.107
   1,2-Diacyl-sn-glycerol didodecanoyl + ATP -> ADP + 1,2-didodecanoyl-sn-glycerol 3-phosphate  (cytosol)
   Genes: MDA3823043.1

173. Undecaprenyl-diphospho-N-acetylmuramoyl-(N-acetylglucosamine)-, EC 6.3.1.2
   Undecaprenyl-diphospho-N-acetylmuramoyl--N-acetylglucosamine-L-ala-D-glu-meso-2-6-diaminopimeloyl-D-ala-D-ala + ATP + NH3 -> Undecaprenyl-diphospho-N-acetylmuramoyl-(N-acetylglucosamine)-L-alanyl-D-glutaminyl-meso-2,6-diaminopimeloyl-D-alanyl-D-alanine + ADP + Phosphate + H+  (cytosol)
   Genes: MDA3823740.1

174. 3-hydroxyacyl-[acyl-carrier-protein] dehydratase (n-C14:1), EC 4.2.1.61
   (R)-3-hydroxy-cis-myristol-7-eoyl-[acyl-carrier protein] <-> trans-3-cis-7-myristoleoyl-[acyl-carrier protein] + H2O  (cytosol)
   Genes: MDA3822730.1 or MDA3821339.1

175. Phosphatidylserine syntase (n-C14:1), EC 2.7.8.8
   CDP-1,2-ditetradec-7-enoylglycerol + L-Serine -> phosphatidylserine ditetradec-7-enoyl + CMP + 2 H+  (cytosol)
   Genes: MDA3822928.1

176. protein-dithiol:NADP+ oxidoreductase, EC 1.8.1.8
   Protein dithiol + NADP <-> Protein disulfide + NADPH + H+  (cytosol)
   Genes: MDA3821646.1

177. 4-amino-2-methyl-5-phosphomethylpyrimidine synthetase
   H2O + NAD + AIR <-> 4-Amino-5-phosphomethyl-2-methylpyrimidine + NADH + 2 Formate + 4 H+  (cytosol)
   Genes: MDA3823992.1

178. polyphosphate kinase, EC 2.7.4.1
   ATP + PPi + H+ <-> ADP + Triphosphate  (cytosol)
   Genes: MDA3822864.1

179. adenylate kinase (Inorganic triphosphate)
   AMP + Triphosphate <-> ADP + PPi  (cytosol)
   Genes: MDA3822785.1

180. rxn42230_c0, EC 2.5.1.17
   Reduced-Flavoproteins + 2 Cbi(II) + 2 ATP <-> Oxidized-Flavoproteins + 3 H+ + 2 Triphosphate + 2 Adenosyl cobinamide  (cytosol)
   Genes: MDA3821715.1

181. Phosphatidylserine syntase (n-C16:0), EC 2.7.8.8
   CDP-1,2-dihexadecanoylglycerol + L-Serine -> phosphatidylserine dihexadecanoyl + CMP + 2 H+  (cytosol)
   Genes: MDA3822928.1

182. palmitoyl-1-acylglycerol-3-phosphate O-acyltransferase, EC 2.3.1.51
   Palmitoyl-CoA + 1-hexadecanoyl-sn-glycerol 3-phosphate -> CoA + 1,2-dihexadecanoyl-sn-glycerol 3-phosphate  (cytosol)
   Genes: MDA3823387.1

183. Nucleoside triphosphate pyrophosphorylase (dttp), EC 3.6.1.-
   H2O + TTP -> PPi + 2 H+ + dTMP  (cytosol)
   Genes: MDA3821588.1

184. diacylglycerol kinase (n-C14:0), EC 2.7.1.107
   1,2-Diacyl-sn-glycerol ditetradecanoyl + ATP -> ADP + 1,2-ditetradecanoyl-sn-glycerol 3-phosphate  (cytosol)
   Genes: MDA3823043.1

185. (S)-2-Aceto-2-hydroxybutanoate pyruvate-lyase (carboxylating), EC 2.2.1.6
   2-Oxobutyrate + 2-Hydroxyethyl-ThPP <-> TPP + 2-Aceto-2-hydroxybutanoate  (cytosol)
   Genes: MDA3824012.1 and (MDA3821356.1 or MDA3821849.1 or MDA3824011.1)

186. 4-(phosphonooxy)threonine:NAD oxidoreductase, EC 1.1.1.262
   NAD + 4-(Phosphonooxy)-threonine -> 3-Amino-2-oxopropyl phosphate + NADH + CO2  (cytosol)
   Genes: MDA3822424.1

187. diacylglycerol kinase (n-C16:1), EC 2.7.1.107
   1,2-Diacyl-sn-glycerol dihexadec-9-enoyl + ATP -> ADP + 1,2-dihexadec-9-enoyl-sn-glycerol 3-phosphate  (cytosol)
   Genes: MDA3823043.1

188. rxn04132
   5-Hydroxyisourate + H2O -> CO2 + H+ + (R)-Allantoin  (cytosol)

189. rxn04133
   H2O + 5-Hydroxyisourate -> Allantoin + CO2 + H+  (cytosol)

190. RXN-13329
   NH3 + Glyoxalate -> H2O + Iminoglycine  (cytosol)

191. rxn12008, EC 2.5.1.-
   all-trans-Heptaprenyl diphosphate + Isopentenyldiphosphate -> PPi + H+ + Farnesylfarnesylgeraniol  (cytosol)

192. LPS heptose kinase I (LPS core synthesis)
   ATP + heptosyl-heptosyl-kdo2-lipidA -> phospho-heptosyl-heptosyl-kdo2-lipidA + ADP + 4 H+  (cytosol)

193. heptosyltransferase III (LPS core synthesis)
   ADP-L-glycero-D-manno-heptose + phospho-heptosyl-heptosyl-kdo2-lipidA -> ADP + heptosyl-phospho-heptosyl-heptosyl-kdo2-lipidA  (cytosol)

194. LPS heptose kinase II (LPS core synthesis)
   heptosyl-phospho-heptosyl-heptosyl-kdo2-lipidA + ATP -> phospho-heptosyl-phospho-heptosyl-heptosyl-kdo2-lipidA + ADP + H+  (cytosol)

195. 3-deoxy-D-manno-octulosonic acid transferase III (LPS core biosynthesis)
   CMP-KDO + phospho-heptosyl-phospho-heptosyl-heptosyl-kdo2-lipidA -> CMP + H+ + kdo-phospho-heptosyl-phospho-heptosyl-heptosyl-kdo2-lipidA  (cytosol)

196. rhamnosyltransferase I (LPS core biosynthesis)
   dTDP-rhamnose + kdo-phospho-heptosyl-phospho-heptosyl-heptosyl-kdo2-lipidA + 4 H+ -> inner core oligosaccharide lipid A + dTDP  (cytosol)

197. glucosyltransferase I (LPS core synthesis)
   UDP-glucose + inner core oligosaccharide lipid A -> UDP + 4 H+ + glucosyl-inner core oligosaccharide lipid A  (cytosol)

198. galactosyltransferase I (LPS core synthesis)
   glucosyl-inner core oligosaccharide lipid A + UDP-glucose -> galactosyl-glucosyl-inner core oligosaccharide lipid A + UDP  (cytosol)

199. glucosyltransferase II (LPS core synthesis)
   UDP-glucose + galactosyl-glucosyl-inner core oligosaccharide lipid A -> UDP + glucosyl-galactosyl-glucosyl-inner core oligosaccharide lipid A  (cytosol)

200. glucosyltransferase III (LPS core synthesis)
   glucosyl-galactosyl-glucosyl-inner core oligosaccharide lipid A + UDP-glucose -> UDP + glucosyl-glucosyl-galactosyl-glucosyl-inner core oligosaccharide lipid A  (cytosol)

201. heptosyltransferase IV (LPS core synthesis)
   glucosyl-glucosyl-galactosyl-glucosyl-inner core oligosaccharide lipid A + ADP-L-glycero-D-manno-heptose -> ADP + core oligosaccharide lipid A  (cytosol)

202. Biotin synthase
   Dethiobiotin + H2O + ATP + 2 NAD + H2S -> 2 NADH + PPi + AMP + 3 H+ + BIOT  (cytosol)

203. Adenosine 3',5'-bisphosphate 3'-phosphohydrolase, EC 3.1.3.7
   H2O + Adenosine 3-5-bisphosphate -> Phosphate + AMP  (cytosol)

204. riboflavin synthase alpha chain
   5-Amino-6--5-phosphoribitylaminouracil + 4--1-D-Ribitylamino-5-aminouracil -> Phosphate + 2 6-7-Dimethyl-8--1-D-ribityllumazine  (cytosol)

205. uridine phosphorylase
   Phosphate + Deoxyuridine -> Uracil + Ribose 1-phosphate  (cytosol)

206. biotin-carboxyl-carrier-protein:carbon-dioxide ligase (ADP-forming), EC 6.3.4.14
   H2CO3 + Holo-[carboxylase] + ATP -> Carboxybiotin-carboxyl-carrier protein + ADP + Phosphate + H+  (cytosol)
   Genes: MDA3823439.1

207. Acetyl-CoA:carbon-dioxide ligase (ADP-forming), EC 6.4.1.2
   Acetyl-CoA + Carboxybiotin-carboxyl-carrier protein -> Malonyl-CoA + Holo-[carboxylase]  (cytosol)
   Genes: (MDA3823438.1 or MDA3823136.1) and (MDA3823438.1 or MDA3823136.1)

208. quinone reductase, EC 1.6.5.2, 1.6.5.3
   2-Demethylmenaquinone 8 + NADH + H+ -> NAD + 2-Demethylmenaquinol 8  (cytosol)
   Genes: MDA3823234.1

209. fumarate reductase, EC 1.3.99.1
   Fumarate + 2-Demethylmenaquinol 8 -> Succinate + 2-Demethylmenaquinone 8  (cytosol)